Lactobacillus coleohominis DSM 14060 (Tjmoutinho/Lactobacillus): Nicotinate and nicotinamide metabolism
Organism: Limosilactobacillus coleohominis DSM 14060
8 reactions and 14 genes.
The model file names no subsystems; reactions are grouped by the subsystem or pathway that their identifiers have in BiGG, VMH, KEGG or MetaCyc, so a group may be only a fragment of its pathway.

reaction | equation | compartment | EC | gene rule | PMID
rxn00938_c: Nicotinamide amidohydrolase | H2O + Nicotinamide → NH3 + Niacin | cytosol | 3.5.1.19, 3.5.1.4 | 887896_._3_._peg_._2129 or 887896_._3_._peg_._2130 | -
rxn01265_c: Nicotinate D-ribonucleotide:diphosphate phosphoribosyltransferase | PPi + Nicotinate ribonucleotide ⇌ PRPP + Niacin | cytosol | 2.4.2.11 | 887896_._3_._peg_._1535 or 887896_._3_._peg_._1603 or 887896_._3_._peg_._2128 or 887896_._3_._peg_._2603 | -
rxn02402_c: Nicotinate-nucleotide:pyrophosphate phosphoribosyltransferase (carboxylating) | H+ + PRPP + Quinolinate → CO2 + PPi + Nicotinate ribonucleotide | cytosol | 2.4.2.19 | 887896_._3_._peg_._1987 or 887896_._3_._peg_._912 | -
rxn02155_c: ATP:nicotinamide-nucleotide adenylyltransferase | ATP + Nicotinate ribonucleotide ⇌ PPi + Deamido-NAD | cytosol | 2.7.7.1, 2.7.7.18 | 887896_._3_._peg_._1164 or 887896_._3_._peg_._1164 | -
rxn00138_c: deamido-NAD+:ammonia ligase (AMP-forming) | ATP + NH3 + Deamido-NAD → NAD + PPi + AMP + 2 H+ | cytosol | 6.3.1.5, 6.3.5.1 | 887896_._3_._peg_._1247 or 887896_._3_._peg_._1534 | -
rxn01671_c: ATP:N-ribosylnicotinamide 5'-phosphotransferase | ATP + N-Ribosylnicotinamide ⇌ ADP + H+ + Nicotinamide ribonucleotide | cytosol | 2.7.1.22 | 887896_._3_._peg_._2222 or 887896_._3_._peg_._472 | -
rxn00105_c: ATP:nicotinamide-nucleotide adenylyltransferase | ATP + Nicotinamide ribonucleotide ⇌ NAD + PPi | cytosol | 2.7.7.1, 2.7.7.18 | 887896_._3_._peg_._1164 | -
rxn00077_c: ATP:NAD+ 2'-phosphotransferase | ATP + NAD ⇌ NADP + ADP + H+ | cytosol | 2.7.1.23 | 887896_._3_._peg_._1270 | -